A KEGG organism pathway
Organism: Lelliottia sp. WB101 (Prokaryotes > Bacteria > Enterobacteria > Lelliottia) (part 9 of 10)
Projected from a reference pathway through KEGG orthologs, so not all of it need apply to this organism.

[Further reactions]
  Ethanol <=> Acetaldehyde. Ethanol + NAD+ <=> Acetaldehyde + NADH + H+ (R00754, EC 1.1.1.1). Catalysed by S-(hydroxymethyl)glutathione dehydrogenase / alcohol dehydrogenase: DAI21_16005; acetaldehyde dehydrogenase / alcohol dehydrogenase: DAI21_14555; alcohol dehydrogenase, propanol-preferring: DAI21_15535.
  Maltose 6'-phosphate <=> D-Glucose 6-phosphate. H2O + Maltose 6'-phosphate <=> D-Glucose + D-Glucose 6-phosphate (R00838, EC 3.2.1.122). Catalysed by maltose-6'-phosphate glucosidase: DAI21_04265, DAI21_11020.
  D-Ribose <=> D-Ribose 5-phosphate. ATP + D-Ribose <=> ADP + D-Ribose 5-phosphate (R01051, EC 2.7.1.15). Catalysed by ribokinase: DAI21_04560.
  ADP-ribose <=> D-Ribose 5-phosphate. ADP-ribose + H2O <=> AMP + D-Ribose 5-phosphate (R01054, EC 3.6.1.13, 3.6.1.-). Catalysed by ADP-ribose diphosphatase: DAI21_08130; ADP compounds hydrolase: DAI21_06260.
  Butanal <=> Butanoyl-CoA. Butanal + CoA + NAD+ <=> Butanoyl-CoA + NADH + H+ (R01172, EC 1.2.1.10). Catalysed by acetaldehyde dehydrogenase / alcohol dehydrogenase: DAI21_14555.
  2-Oxosuccinamate <=> Oxaloacetate. 2-Oxosuccinamate + H2O <=> Oxaloacetate + Ammonia (R00348, EC 3.5.1.3). Catalysed by omega-amidase: DAI21_00110.
  Acyl-[acyl-carrier protein] <=> trans-2,3-Dehydroacyl-[acyl-carrier protein]. Acyl-[acyl-carrier protein] + NADP+ <=> trans-2,3-Dehydroacyl-[acyl-carrier protein] + NADPH + H+ (R01404, EC 1.3.1.10). Catalysed by enoyl-[acyl-carrier protein] reductase I: fabI.
  5-Methylcytosine <=> Thymine. 5-Methylcytosine + H2O <=> Thymine + Ammonia (R01411, EC 3.5.4.1). Catalysed by cytosine/creatinine deaminase: DAI21_06355.
  1,4-beta-D-Xylan <=> D-Xylose. D-Xylose + 1,4-beta-D-Xylan <=> 1,4-beta-D-Xylan + H2O (R01433, EC 3.2.1.37). Catalysed by xylan 1,4-beta-xylosidase: DAI21_01680.
  D-Xylonate <=> 2-Dehydro-3-deoxy-D-xylonate. D-Xylonate <=> 2-Dehydro-3-deoxy-D-xylonate + H2O (R02429, EC 4.2.1.82). Catalysed by xylonate dehydratase: DAI21_01690.
  2-Dehydro-3-deoxy-D-xylonate <=> Pyruvate. 2-Dehydro-3-deoxy-D-xylonate <=> Pyruvate + Glycolaldehyde (R01782, EC 4.1.2.28). Catalysed by 2-dehydro-3-deoxy-D-pentonate aldolase: DAI21_01695.
  D-Xylose <=> D-Xylulose (R01432, EC 5.3.1.5). Catalysed by xylose isomerase: xylA.
  Cob(I)alamin <=> Cobamide coenzyme. ATP + Cob(I)alamin <=> Triphosphate + Cobamide coenzyme (R01492, EC 2.5.1.17). Catalysed by cob(I)alamin adenosyltransferase: cobO.
  Deoxycytidine <=> dCMP. dCMP + H2O <=> Deoxycytidine + Orthophosphate (R01664, EC 3.1.3.5, 3.1.3.89, 3.1.3.-). Catalysed by 5'-nucleotidase: DAI21_20455; 5'/3'-nucleotidase: DAI21_09505; 5'-deoxynucleotidase: DAI21_11900; pyrimidine 5'-nucleotidase: DAI21_01295; 5'-nucleotidase / UDP-sugar diphosphatase: ushA.
  Pyridoxal <=> Pyridoxine. Pyridoxine + NADP+ <=> Pyridoxal + NADPH + H+ (R01708, EC 1.1.1.65). Catalysed by pyridoxine 4-dehydrogenase: DAI21_16505.
  Pyridoxal <=> Pyridoxamine. Pyridoxamine + H2O + Oxygen <=> Pyridoxal + Ammonia + Hydrogen peroxide (R01710, EC 1.4.3.5). Catalysed by pyridoxamine 5'-phosphate oxidase: pdxH.
  Pyridoxal <=> Pyridoxine. Pyridoxine + Oxygen <=> Pyridoxal + Hydrogen peroxide (R01711, EC 1.4.3.5). Catalysed by pyridoxamine 5'-phosphate oxidase: pdxH.
  (R)-S-Lactoylglutathione <=> (R)-Lactate. (R)-S-Lactoylglutathione + H2O <=> Glutathione + (R)-Lactate (R01736, EC 3.1.2.6). Catalysed by hydroxyacylglutathione hydrolase: DAI21_00175, DAI21_19095.
  2-Keto-D-gluconic acid <=> D-Gluconic acid. D-Gluconic acid + NADP+ <=> 2-Keto-D-gluconic acid + NADPH + H+ (R01739, EC 1.1.1.215). Catalysed by glyoxylate/hydroxypyruvate/2-ketogluconate reductase: DAI21_03475.
  O-Acetyl-L-homoserine <=> L-Homoserine. Acetyl-CoA + L-Homoserine <=> CoA + O-Acetyl-L-homoserine (R01776, EC 2.3.1.31). Catalysed by homoserine O-succinyltransferase/O-acetyltransferase: DAI21_03190.
  Quinate <=> 3-Dehydroquinate. Quinate + PQQ <=> PQQH2 + 3-Dehydroquinate (R01873, EC 1.1.5.8). Catalysed by quinate dehydrogenase (quinone): DAI21_15995.
  Glutathionylspermidine <=> Spermidine + Glutathione. ATP + Glutathione + Spermidine <=> ADP + Orthophosphate + Glutathionylspermidine (R01917, EC 6.3.1.8). Catalysed by glutathionylspermidine amidase/synthetase: DAI21_08385.
  Glutathionylspermidine <=> Spermidine + Glutathione. Glutathionylspermidine + H2O <=> Glutathione + Spermidine (R01918, EC 3.5.1.78). Catalysed by glutathionylspermidine amidase/synthetase: DAI21_08385.
  O-Acetyl-L-homoserine <=> L-Homocysteine. O-Acetyl-L-homoserine + Thiosulfate + Thioredoxin + H+ <=> L-Homocysteine + Sulfite + Thioredoxin disulfide + Acetate (R02026). Catalysed by cystathionine gamma-synthase: DAI21_04965.
  Mannitol <=> D-Mannitol 1-phosphate. D-Mannitol 1-phosphate + H2O <=> Mannitol + Orthophosphate (R02167, EC 3.1.3.22). Catalysed by mannitol-1-/sugar-/sorbitol-6-phosphatase: DAI21_11890; mannitol-1-/sugar-/sorbitol-6-/2-deoxyglucose-6-phosphatase: DAI21_17650.
  D-Mannitol 1-phosphate <=> D-Fructose 6-phosphate. D-Mannitol 1-phosphate + NAD+ <=> D-Fructose 6-phosphate + NADH + H+ (R00758, EC 1.1.1.17). Catalysed by mannitol-1-phosphate 5-dehydrogenase: DAI21_03720.
  (S)-Lactaldehyde <=> (S)-Lactate. (S)-Lactaldehyde + NAD+ + H2O <=> (S)-Lactate + NADH + H+ (R01446, EC 1.2.1.22). Catalysed by lactaldehyde dehydrogenase / glycolaldehyde dehydrogenase: DAI21_16025.
  (S)-Lactaldehyde <=> Methylglyoxal. (S)-Lactaldehyde + NAD+ <=> Methylglyoxal + NADH + H+ (R10715, EC 1.1.1.6). Catalysed by glycerol dehydrogenase: gldA.
  Arachidonate <=> Phosphatidylcholine. Phosphatidylcholine + H2O <=> 1-Acyl-sn-glycero-3-phosphocholine + Arachidonate (R01317, EC 3.1.1.4). Catalysed by phospholipase A1/A2: DAI21_05380.
  Nicotinamide-beta-riboside <=> Nicotinamide. Nicotinamide-beta-riboside + Orthophosphate <=> Nicotinamide + alpha-D-Ribose 1-phosphate (R02294, EC 2.4.2.1). Catalysed by purine-nucleoside phosphorylase: DAI21_01450; purine-nucleoside phosphorylase: deoD.
  Nicotinamide-beta-riboside <=> Nicotinamide D-ribonucleotide. Nicotinamide D-ribonucleotide + H2O <=> Nicotinamide-beta-riboside + Orthophosphate (R02323, EC 3.1.3.5). Catalysed by 5'-nucleotidase: DAI21_20455; 5'/3'-nucleotidase: DAI21_09505; 5'-nucleotidase / UDP-sugar diphosphatase: ushA.
  Nicotinamide D-ribonucleotide <=> NAD+. NAD+ + H2O <=> AMP + Nicotinamide D-ribonucleotide (R00103, EC 3.6.1.22, 3.6.1.9). Catalysed by NAD+ diphosphatase: DAI21_03255; nucleoside triphosphate diphosphatase: DAI21_09385.
  Nicotinamide D-ribonucleotide <=> NAD+. ATP + Nicotinamide D-ribonucleotide <=> Diphosphate + NAD+ (R00137, EC 2.7.7.1, 2.7.7.18). Catalysed by nicotinate-nucleotide adenylyltransferase: DAI21_20595; HTH-type transcriptional regulator, transcriptional repressor of NAD biosynthesis genes: DAI21_01215.
  Nicotinamide D-ribonucleotide <=> Nicotinate D-ribonucleotide. Nicotinamide D-ribonucleotide + H2O <=> Nicotinate D-ribonucleotide + Ammonia (R02322, EC 3.5.1.42). Catalysed by nicotinamide-nucleotide amidase: DAI21_09730.
  Nicotinamide-beta-riboside <=> Nicotinamide D-ribonucleotide. ATP + Nicotinamide-beta-riboside <=> ADP + Nicotinamide D-ribonucleotide (R02324, EC 2.7.1.22). Catalysed by HTH-type transcriptional regulator, transcriptional repressor of NAD biosynthesis genes: DAI21_01215.
  L-Rhamnose <=> L-Rhamnulose (R02437, EC 5.3.1.14). Catalysed by L-rhamnose isomerase: rhaA (DAI21_04795).
  L-Rhamnulose <=> L-Rhamnulose 1-phosphate. ATP + L-Rhamnulose <=> ADP + L-Rhamnulose 1-phosphate (R03014, EC 2.7.1.5). Catalysed by rhamnulokinase: DAI21_04800.
  L-Rhamnulose 1-phosphate <=> Glycerone phosphate. L-Rhamnulose 1-phosphate <=> Glycerone phosphate + (S)-Lactaldehyde (R02263, EC 4.1.2.19). Catalysed by rhamnulose-1-phosphate aldolase: DAI21_04790.
  Deoxycytidine <=> Deoxyuridine. Deoxycytidine + H2O <=> Deoxyuridine + Ammonia (R02485, EC 3.5.4.5). Catalysed by cytidine deaminase: DAI21_12375.
  Deoxyuridine <=> dUMP. ATP + Deoxyuridine <=> ADP + dUMP (R02099, EC 2.7.1.21). Catalysed by thymidine kinase: DAI21_14550.
  Deoxyuridine <=> dUMP. dUMP + H2O <=> Deoxyuridine + Orthophosphate (R02102, EC 3.1.3.5, 3.1.3.89, 3.1.3.-). Catalysed by 5'-nucleotidase: DAI21_20455; 5'/3'-nucleotidase: DAI21_09505; 5'-deoxynucleotidase: DAI21_11900; pyrimidine 5'-nucleotidase: DAI21_01295; 5'-nucleotidase / UDP-sugar diphosphatase: ushA.
  Deoxyuridine <=> Uracil. Deoxyuridine + Orthophosphate <=> Uracil + 2-Deoxy-D-ribose 1-phosphate (R02484, EC 2.4.2.3, 2.4.2.4, 2.4.2.1). Catalysed by uridine phosphorylase: DAI21_05445; thymidine phosphorylase: deoA; purine-nucleoside phosphorylase: DAI21_01450; purine-nucleoside phosphorylase: deoD.
  (R)-Lactaldehyde <=> Methylglyoxal. (R)-Lactaldehyde + NAD+ <=> Methylglyoxal + NADH + H+ (R02527, EC 1.1.1.79). Catalysed by glyoxylate/hydroxypyruvate reductase: DAI21_18700.
  (R)-S-Lactoylglutathione <=> Methylglyoxal. (R)-S-Lactoylglutathione <=> Glutathione + Methylglyoxal (R02530, EC 4.4.1.5). Catalysed by lactoylglutathione lyase: DAI21_01570, DAI21_16845, DAI21_22125.
  Mannitol <=> D-Mannitol 1-phosphate. Protein N(pi)-phospho-L-histidine + Mannitol <=> Protein histidine + D-Mannitol 1-phosphate (R02704, EC 2.7.1.197). Catalysed by mannitol PTS system EIICBA or EIICB component: DAI21_03715.
  beta-D-Fructose 6-phosphate <=> alpha-D-Glucose 6-phosphate. alpha-D-Glucose 6-phosphate <=> beta-D-Fructose 6-phosphate (R02740, EC 5.3.1.9). Catalysed by glucose-6-phosphate isomerase: DAI21_03130.
  2-Deoxy-D-ribose 1-phosphate <=> 2-Deoxy-D-ribose 5-phosphate (R02749, EC 5.4.2.7). Catalysed by phosphopentomutase: deoB.
  2-Deoxy-D-ribose 5-phosphate <=> D-Glyceraldehyde 3-phosphate. 2-Deoxy-D-ribose 5-phosphate <=> D-Glyceraldehyde 3-phosphate + Acetaldehyde (R01066, EC 4.1.2.4). Catalysed by deoxyribose-phosphate aldolase: DAI21_01255.
  2-Deoxy-D-ribose 5-phosphate <=> Deoxyribose. 2-Deoxy-D-ribose 5-phosphate + ADP <=> Deoxyribose + ATP (R02750, EC 2.7.1.15). Catalysed by ribokinase: DAI21_04560.
  3-Oxoacyl-[acyl-carrier protein] <=> (3R)-3-Hydroxyacyl-[acyl-carrier protein]. (3R)-3-Hydroxyacyl-[acyl-carrier protein] + NADP+ <=> 3-Oxoacyl-[acyl-carrier protein] + NADPH + H+ (R02767, EC 1.1.1.100). Catalysed by 3-oxoacyl-[acyl-carrier protein] reductase: DAI21_05840, DAI21_14175, DAI21_18395, DAI21_20835.
  (3R)-3-Hydroxyacyl-[acyl-carrier protein] <=> trans-2,3-Dehydroacyl-[acyl-carrier protein]. (3R)-3-Hydroxyacyl-[acyl-carrier protein] <=> trans-2,3-Dehydroacyl-[acyl-carrier protein] + H2O (R10208, EC 4.2.1.59). Catalysed by 3-hydroxyacyl-[acyl-carrier protein] dehydratase / trans-2-decenoyl-[acyl-carrier protein] isomerase: DAI21_18980; 3-hydroxyacyl-[acyl-carrier-protein] dehydratase: fabZ.
  UDP-N-acetylmuramoyl-L-alanine <=> UDP-N-acetylmuramoyl-L-alanyl-D-glutamate. ATP + UDP-N-acetylmuramoyl-L-alanine + D-Glutamate <=> ADP + Orthophosphate + UDP-N-acetylmuramoyl-L-alanyl-D-glutamate (R02783, EC 6.3.2.9). Catalysed by UDP-N-acetylmuramoylalanine--D-glutamate ligase: DAI21_00760.
  UDP-N-acetylmuramoyl-L-alanyl-gamma-D-glutamyl-L-lysine <=> UDPMurNAc(oyl-L-Ala-D-gamma-Glu-L-Lys-D-Ala-D-Ala). ATP + UDP-N-acetylmuramoyl-L-alanyl-gamma-D-glutamyl-L-lysine + D-Alanyl-D-alanine <=> ADP + Orthophosphate + UDPMurNAc(oyl-L-Ala-D-gamma-Glu-L-Lys-D-Ala-D-Ala) (R04573, EC 6.3.2.10). Catalysed by UDP-N-acetylmuramoyl-tripeptide--D-alanyl-D-alanine ligase: DAI21_00770.
  UDPMurNAc(oyl-L-Ala-D-gamma-Glu-L-Lys-D-Ala-D-Ala) <=> MurAc(oyl-L-Ala-D-gamma-Glu-L-Lys-D-Ala-D-Ala)-diphospho-undecaprenol. UDPMurNAc(oyl-L-Ala-D-gamma-Glu-L-Lys-D-Ala-D-Ala) + di-trans,poly-cis-Undecaprenyl phosphate <=> UMP + MurAc(oyl-L-Ala-D-gamma-Glu-L-Lys-D-Ala-D-Ala)-diphospho-undecaprenol (R05629, EC 2.7.8.13). Catalysed by phospho-N-acetylmuramoyl-pentapeptide-transferase: DAI21_00765.
  MurAc(oyl-L-Ala-D-gamma-Glu-L-Lys-D-Ala-D-Ala)-diphospho-undecaprenol <=> Undecaprenyl-diphospho-N-acetylmuramoyl-(N-acetylglucosamine)-L-alanyl-gamma-D-glutamyl-L-lysyl-D-alanyl-D-alanine. MurAc(oyl-L-Ala-D-gamma-Glu-L-Lys-D-Ala-D-Ala)-diphospho-undecaprenol + UDP-N-acetyl-alpha-D-glucosamine <=> Undecaprenyl-diphospho-N-acetylmuramoyl-(N-acetylglucosamine)-L-alanyl-gamma-D-glutamyl-L-lysyl-D-alanyl-D-alanine + UDP (R05662, EC 2.4.1.227). Catalysed by UDP-N-acetylglucosamine--N-acetylmuramyl-(pentapeptide) pyrophosphoryl-undecaprenol N-acetylglucosamine transferase: murG.
  XTP <=> Xanthosine 5'-phosphate. XTP + H2O <=> Xanthosine 5'-phosphate + Diphosphate (R02720, EC 3.6.1.66). Catalysed by XTP/dITP diphosphohydrolase: DAI21_08695.
  Pantetheine <=> Pantetheine 4'-phosphate. ATP + Pantetheine <=> ADP + Pantetheine 4'-phosphate (R02971, EC 2.7.1.33). Catalysed by type I pantothenate kinase: DAI21_03380.
  UDP-N-acetylmuramoyl-L-alanine <=> UDP-N-acetylmuramate. ATP + UDP-N-acetylmuramate + L-Alanine <=> ADP + Orthophosphate + UDP-N-acetylmuramoyl-L-alanine (R03193, EC 6.3.2.8). Catalysed by UDP-N-acetylmuramate--alanine ligase: DAI21_00745.
  O-Acetyl-L-homoserine <=> L-Cystathionine. O-Acetyl-L-homoserine + L-Cysteine <=> L-Cystathionine + Acetate (R03217, EC 2.5.1.48). Catalysed by cystathionine gamma-synthase: DAI21_04965.
  2',3'-Cyclic AMP <=> 3'-AMP. 2',3'-Cyclic AMP + H2O <=> 3'-AMP (R03537, EC 3.1.4.16). Catalysed by 2',3'-cyclic-nucleotide 2'-phosphodiesterase / 3'-nucleotidase: cpdB (DAI21_02000).
  3'-AMP <=> Adenosine. 3'-AMP + H2O <=> Adenosine + Orthophosphate (R01562, EC 3.1.3.6). Catalysed by 2',3'-cyclic-nucleotide 2'-phosphodiesterase / 3'-nucleotidase: cpdB; 5'/3'-nucleotidase: DAI21_09505.
  2',3'-Cyclic UMP <=> 3'-UMP. 2',3'-Cyclic UMP + H2O <=> 3'-UMP (R03538, EC 3.1.4.16). Catalysed by 2',3'-cyclic-nucleotide 2'-phosphodiesterase / 3'-nucleotidase: cpdB.
  3'-UMP <=> Uridine. 3'-UMP + H2O <=> Uridine + Orthophosphate (R01877, EC 3.1.3.6). Catalysed by 2',3'-cyclic-nucleotide 2'-phosphodiesterase / 3'-nucleotidase: cpdB; 5'/3'-nucleotidase: DAI21_09505.
  Carbamate <=> Carbamoyl phosphate. ATP + Carbamate <=> ADP + Carbamoyl phosphate (R01395, EC 2.7.2.2, 6.3.5.5). Catalysed by carbamate kinase: arcC, DAI21_09920; carbamoyl-phosphate synthase large subunit: carB; carbamoyl-phosphate synthase small subunit: DAI21_01000.
  L-Selenocysteine <=> L-Alanine + Hydrogen selenide. L-Selenocysteine + Reduced acceptor <=> Hydrogen selenide + L-Alanine + Acceptor (R03599, EC 4.4.1.16). Catalysed by cysteine desulfurase / selenocysteine lyase: DAI21_17075.
  Hydrogen selenide <=> Selenophosphoric acid. ATP + Hydrogen selenide + H2O <=> AMP + Selenophosphoric acid + Orthophosphate (R03595, EC 2.7.9.3). Catalysed by selenide, water dikinase: DAI21_17820.
  Selenophosphoric acid <=> L-Selenocysteinyl-tRNA(Sec). L-Seryl-tRNA(Sec) + Selenophosphoric acid <=> L-Selenocysteinyl-tRNA(Sec) + Orthophosphate (R08219, EC 2.9.1.1). Catalysed by L-seryl-tRNA(Ser) seleniumtransferase: DAI21_01815, DAI21_03690.
  Linoleate <=> Phosphatidylcholine. Phosphatidylcholine + H2O <=> 1-Acyl-sn-glycero-3-phosphocholine + Linoleate (R07064, EC 3.1.1.4). Catalysed by phospholipase A1/A2: DAI21_05380.
  Glutaminyl-tRNA <=> L-Glutamine. ATP + L-Glutamine + tRNA(Gln) <=> AMP + Diphosphate + Glutaminyl-tRNA (R03652, EC 6.1.1.18). Catalysed by glutaminyl-tRNA synthetase: DAI21_20430.
  Aminoacetone <=> Methylglyoxal. Aminoacetone + H2O + Oxygen <=> Methylglyoxal + Ammonia + Hydrogen peroxide (R02529, EC 1.4.3.21). Catalysed by primary-amine oxidase: DAI21_16140.
  Phylloquinone <=> Phylloquinol. Phylloquinone + NADH + H+ <=> Phylloquinol + NAD+ (R03816, EC 1.6.5.2). Catalysed by NAD(P)H dehydrogenase (quinone): DAI21_08980; NAD(P)H dehydrogenase (quinone): DAI21_18825; NAD(P)H dehydrogenase (quinone): DAI21_02030.
  2',3'-Cyclic CMP <=> 3'-CMP. 2',3'-Cyclic CMP + H2O <=> 3'-CMP (R03929, EC 3.1.4.16). Catalysed by 2',3'-cyclic-nucleotide 2'-phosphodiesterase / 3'-nucleotidase: cpdB.
  3'-CMP <=> Cytidine. 3'-CMP + H2O <=> Cytidine + Orthophosphate (R02370, EC 3.1.3.6). Catalysed by 2',3'-cyclic-nucleotide 2'-phosphodiesterase / 3'-nucleotidase: cpdB; 5'/3'-nucleotidase: DAI21_09505.
  3-Hydroxyisovaleryl-CoA <=> 3-Methylcrotonyl-CoA. 3-Hydroxyisovaleryl-CoA <=> 3-Methylcrotonyl-CoA + H2O (R04137, EC 4.2.1.17). Catalysed by enoyl-CoA hydratase: DAI21_16105; 3-hydroxyacyl-CoA dehydrogenase / enoyl-CoA hydratase / 3-hydroxybutyryl-CoA epimerase: fadJ; 3-hydroxyacyl-CoA dehydrogenase / enoyl-CoA hydratase / 3-hydroxybutyryl-CoA epimerase / enoyl-CoA isomerase: fadB.
  Globoside <=> alpha-D-Galactosyl-(1->4)-beta-D-galactosyl-(1->4)-beta-D-glucosyl-(1<->1)-ceramide. alpha-D-Galactosyl-(1->4)-beta-D-galactosyl-(1->4)-beta-D-glucosyl-(1<->1)-ceramide + N-Acetyl-D-galactosamine <=> Globoside + H2O (R04184, EC 3.2.1.52). Catalysed by hexosaminidase: DAI21_01760.
  alpha-D-Galactosyl-(1->4)-beta-D-galactosyl-(1->4)-beta-D-glucosyl-(1<->1)-ceramide <=> Lactosylceramide. alpha-D-Galactosyl-(1->4)-beta-D-galactosyl-(1->4)-beta-D-glucosyl-(1<->1)-ceramide + H2O <=> D-Galactose + Lactosylceramide (R03618, EC 3.2.1.22). Catalysed by alpha-galactosidase: DAI21_04750.
  (2S,3S)-3-Hydroxy-2-methylbutanoyl-CoA <=> 2-Methylacetoacetyl-CoA. (2S,3S)-3-Hydroxy-2-methylbutanoyl-CoA + NAD+ <=> 2-Methylacetoacetyl-CoA + NADH + H+ (R04203, EC 1.1.1.35). Catalysed by 3-hydroxyacyl-CoA dehydrogenase / enoyl-CoA hydratase / 3-hydroxybutyryl-CoA epimerase: fadJ; 3-hydroxyacyl-CoA dehydrogenase / enoyl-CoA hydratase / 3-hydroxybutyryl-CoA epimerase / enoyl-CoA isomerase: fadB.
  (2S,3S)-3-Hydroxy-2-methylbutanoyl-CoA <=> 2-Methylbut-2-enoyl-CoA. (2S,3S)-3-Hydroxy-2-methylbutanoyl-CoA <=> 2-Methylbut-2-enoyl-CoA + H2O (R04204, EC 4.2.1.17). Catalysed by enoyl-CoA hydratase: DAI21_16105; 3-hydroxyacyl-CoA dehydrogenase / enoyl-CoA hydratase / 3-hydroxybutyryl-CoA epimerase: fadJ; 3-hydroxyacyl-CoA dehydrogenase / enoyl-CoA hydratase / 3-hydroxybutyryl-CoA epimerase / enoyl-CoA isomerase: fadB.
  N-Acetyl-D-galactosaminyl-(N-acetylneuraminyl)-D-galactosyl-D-glucosylceramide <=> GM3. N-Acetyl-D-galactosaminyl-(N-acetylneuraminyl)-D-galactosyl-D-glucosylceramide + H2O <=> GM3 + N-Acetyl-D-galactosamine (R04586, EC 3.2.1.52). Catalysed by hexosaminidase: DAI21_01760.
  Se-Methyl-L-selenocysteine <=> Methaneselenol. Se-Methyl-L-selenocysteine + H2O <=> Pyruvate + Ammonia + Methaneselenol (R09366, EC 4.4.1.1). Catalysed by cystathionine gamma-lyase: DAI21_17050.
  L-Selenocysteine <=> L-Selenocystathionine. O-Phosphorylhomoserine + L-Selenocysteine <=> L-Selenocystathionine + Orthophosphate (R04944, EC 2.5.1.48). Catalysed by cystathionine gamma-synthase: DAI21_04965.
  L-Selenocystathionine <=> Selenohomocysteine. L-Selenocystathionine + H2O <=> Selenohomocysteine + Ammonia + Pyruvate (R04941, EC 4.4.1.13). Catalysed by cysteine-S-conjugate beta-lyase: DAI21_08275; cysteine-S-conjugate beta-lyase: DAI21_16685.
  Selenohomocysteine <=> L-Selenomethionine. Selenohomocysteine + 5-Methyltetrahydropteroyltri-L-glutamate <=> L-Selenomethionine + Tetrahydropteroyltri-L-glutamate (R09365, EC 2.1.1.13, 2.1.1.14). Catalysed by 5-methyltetrahydrofolate--homocysteine methyltransferase: DAI21_03165; 5-methyltetrahydropteroyltriglutamate--homocysteine methyltransferase: DAI21_05420, DAI21_10080.
  L-Selenomethionine <=> Methaneselenol. L-Selenomethionine + H2O <=> Methaneselenol + Ammonia + 2-Oxobutanoate (R04770, EC 4.4.1.1). Catalysed by cystathionine gamma-lyase: DAI21_17050.
  L-Selenomethionine <=> Selenomethionyl-tRNA(Met). ATP + L-Selenomethionine + tRNA(Met) <=> AMP + Diphosphate + Selenomethionyl-tRNA(Met) (R04773, EC 6.1.1.10). Catalysed by methionyl-tRNA synthetase: metG (DAI21_12515).
  L-Selenocysteine <=> L-Selenocystathionine. O-Succinyl-L-homoserine + L-Selenocysteine <=> L-Selenocystathionine + Succinate (R04946, EC 2.5.1.48). Catalysed by cystathionine gamma-synthase: DAI21_04965.
  GA2 <=> Lactosylceramide. GA2 + H2O <=> Lactosylceramide + N-Acetyl-D-galactosamine (R03492, EC 3.2.1.52). Catalysed by hexosaminidase: DAI21_01760.
  2',3'-Cyclic GMP <=> Guanosine 3'-phosphate. 2',3'-Cyclic GMP + H2O <=> Guanosine 3'-phosphate (R05135, EC 3.1.4.16). Catalysed by 2',3'-cyclic-nucleotide 2'-phosphodiesterase / 3'-nucleotidase: cpdB.
  Guanosine 3'-phosphate <=> Guanosine. Guanosine 3'-phosphate + H2O <=> Guanosine + Orthophosphate (R02148, EC 3.1.3.6). Catalysed by 2',3'-cyclic-nucleotide 2'-phosphodiesterase / 3'-nucleotidase: cpdB; 5'/3'-nucleotidase: DAI21_09505.
  trans-3-Chloroallyl aldehyde <=> trans-3-Chloro-2-propene-1-ol. trans-3-Chloro-2-propene-1-ol + NAD+ <=> trans-3-Chloroallyl aldehyde + NADH + H+ (R05233, EC 1.1.1.1). Catalysed by S-(hydroxymethyl)glutathione dehydrogenase / alcohol dehydrogenase: DAI21_16005; acetaldehyde dehydrogenase / alcohol dehydrogenase: DAI21_14555; alcohol dehydrogenase, propanol-preferring: DAI21_15535.
  cis-3-Chloroallyl aldehyde <=> cis-3-Chloro-2-propene-1-ol. cis-3-Chloro-2-propene-1-ol + NAD+ <=> cis-3-Chloroallyl aldehyde + NADH + H+ (R05234, EC 1.1.1.1). Catalysed by S-(hydroxymethyl)glutathione dehydrogenase / alcohol dehydrogenase: DAI21_16005; acetaldehyde dehydrogenase / alcohol dehydrogenase: DAI21_14555; alcohol dehydrogenase, propanol-preferring: DAI21_15535.
  cis-2-Chloro-4-carboxymethylenebut-2-en-1,4-olide <=> 2-Chloromaleylacetate. cis-2-Chloro-4-carboxymethylenebut-2-en-1,4-olide + H2O <=> 2-Chloromaleylacetate (R05511, EC 3.1.1.45). Catalysed by carboxymethylenebutenolidase: DAI21_05440, DAI21_08320.
  D-Galactarate <=> 5-Dehydro-4-deoxy-D-glucarate. D-Galactarate <=> 5-Dehydro-4-deoxy-D-glucarate + H2O (R05608, EC 4.2.1.42). Catalysed by galactarate dehydratase: garD (DAI21_07570).
  Reduced riboflavin <=> Riboflavin. Reduced riboflavin + NADP+ <=> Riboflavin + NADPH + H+ (R05707, EC 1.5.1.41). Catalysed by NAD(P)H-flavin reductase: DAI21_05500.
  D-Sorbitol <=> Sorbitol 6-phosphate. Protein N(pi)-phospho-L-histidine + D-Sorbitol <=> Protein histidine + Sorbitol 6-phosphate (R05820, EC 2.7.1.198). Catalysed by glucitol/sorbitol PTS system EIIA component: DAI21_09695; glucitol/sorbitol PTS system EIIB component: srlE (DAI21_09700); glucitol/sorbitol PTS system EIIC component: srlA (DAI21_09705).
  Sorbitol 6-phosphate <=> D-Fructose 6-phosphate. Sorbitol 6-phosphate + NAD+ <=> D-Fructose 6-phosphate + NADH + H+ (R07133, EC 1.1.1.140). Catalysed by sorbitol-6-phosphate 2-dehydrogenase: DAI21_09690.
  L-Allothreonine <=> Glycine. L-Allothreonine <=> Glycine + Acetaldehyde (R06171, EC 4.1.2.48). Catalysed by threonine aldolase: DAI21_19370.
  1-(1-Alkenyl)-sn-glycero-3-phosphoethanolamine <=> O-1-Alk-1-enyl-2-acyl-sn-glycero-3-phosphoethanolamine. O-1-Alk-1-enyl-2-acyl-sn-glycero-3-phosphoethanolamine + H2O <=> 1-(1-Alkenyl)-sn-glycero-3-phosphoethanolamine + Carboxylate (R07379, EC 3.1.1.4). Catalysed by phospholipase A1/A2: DAI21_05380.
  (R)-Lipoate <=> Lipoyl-AMP. ATP + (R)-Lipoate <=> Diphosphate + Lipoyl-AMP (R07770, EC 6.3.1.20). Catalysed by lipoate---protein ligase: lplA.
  4-Fluorocatechol <=> 3-Fluoro-cis,cis-muconate. 4-Fluorocatechol + Oxygen <=> 3-Fluoro-cis,cis-muconate (R08115, EC 1.13.11.1). Catalysed by catechol 1,2-dioxygenase: catA.
  3-Fluoro-cis,cis-muconate <=> 4-Fluoromuconolactone (R08116, EC 5.5.1.1). Catalysed by muconate cycloisomerase: DAI21_14210.
  4-Fluoromuconolactone <=> 2-Maleylacetate. 4-Fluoromuconolactone + H2O <=> 2-Maleylacetate + Hydrofluoric acid (R08121, EC 3.1.1.45). Catalysed by carboxymethylenebutenolidase: DAI21_05440, DAI21_08320.
  N-Acetyl-D-galactosamine <=> N-Acetyl-D-galactosamine 6-phosphate. N-Acetyl-D-galactosamine + Protein N(pi)-phospho-L-histidine <=> N-Acetyl-D-galactosamine 6-phosphate + Protein histidine (R08366, EC 2.7.1.-). Catalysed by N-acetylgalactosamine PTS system EIIA component: DAI21_07535; N-acetylgalactosamine PTS system EIIB component: DAI21_07550; N-acetylgalactosamine PTS system EIIC component: DAI21_07545; N-acetylgalactosamine PTS system EIID component: DAI21_07540.
  D-Galactosamine <=> D-Galactosamine 6-phosphate. D-Galactosamine + Protein N(pi)-phospho-L-histidine <=> D-Galactosamine 6-phosphate + Protein histidine (R08367, EC 2.7.1.-). Catalysed by N-acetylgalactosamine PTS system EIIA component: DAI21_07535; galactosamine PTS system EIIB component: DAI21_07520; galactosamine PTS system EIIC component: DAI21_07515; galactosamine PTS system EIID component: DAI21_07510.
  Reduced riboflavin <=> Riboflavin. Reduced riboflavin + NAD+ <=> Riboflavin + NADH + H+ (R09750, EC 1.5.1.41). Catalysed by NAD(P)H-flavin reductase: DAI21_05500.
  Linamarin <=> Acetone cyanohydrin. Linamarin + H2O <=> Acetone cyanohydrin + beta-D-Glucose (R10040, EC 3.2.1.21). Catalysed by beta-glucosidase: DAI21_12450.
  Biotin sulfoxide <=> Biotin. Biotin sulfoxide + NADPH + H+ <=> Biotin + NADP+ + H2O (R10127, EC 1.-.-.-). Catalysed by biotin/methionine sulfoxide reductase: DAI21_03445.
  Propane-1,2-diol <=> Hydroxyacetone. Propane-1,2-diol + NAD+ <=> Hydroxyacetone + NADH + H+ (R10717, EC 1.1.1.6). Catalysed by glycerol dehydrogenase: gldA.
  L-Allothreonine <=> L-2-Amino-3-oxobutanoic acid. L-Allothreonine + NADP+ <=> L-2-Amino-3-oxobutanoic acid + NADPH + H+ (R10851, EC 1.1.1.381). Catalysed by 3-hydroxy acid dehydrogenase / malonic semialdehyde reductase: DAI21_16255.
  (S)-2-Aminobutanoate <=> 2-Oxobutanoate. (S)-2-Aminobutanoate + 2-Oxoglutarate <=> 2-Oxobutanoate + L-Glutamate (R10991, EC 2.6.1.42). Catalysed by branched-chain amino acid aminotransferase: DAI21_05165.
  (S)-2-Aminobutanoate <=> gamma-L-Glutamyl-L-2-aminobutyrate. ATP + L-Glutamate + (S)-2-Aminobutanoate <=> ADP + Orthophosphate + gamma-L-Glutamyl-L-2-aminobutyrate (R10993, EC 6.3.2.2). Catalysed by glutamate---cysteine ligase: gshA.
  gamma-L-Glutamyl-L-2-aminobutyrate <=> Ophthalmate. ATP + gamma-L-Glutamyl-L-2-aminobutyrate + Glycine <=> ADP + Orthophosphate + Ophthalmate (R10994, EC 6.3.2.3). Catalysed by glutathione synthase: DAI21_08730.
  (R)-Lipoate <=> Enzyme N6-(lipoyl)lysine. ATP + (R)-Lipoate + [Lipoyl-carrier protein]-L-lysine <=> Protein N6-(lipoyl)lysine + AMP + Diphosphate (R11143, EC 6.3.1.20). Catalysed by lipoate---protein ligase: lplA.
  H. pylori KDO2-lipid IVA <=> Stearoyl-KDO2-lipid IVA. Octadecanoyl-[acyl-carrier protein] + H. pylori KDO2-lipid IVA <=> Stearoyl-KDO2-lipid IVA + Acyl-carrier protein (R12193, EC 2.3.1.-). Catalysed by Kdo2-lipid IVA lauroyltransferase/acyltransferase: DAI21_18595.
  Acyl-[acyl-carrier protein] <=> Acyl phosphate. Acyl-[acyl-carrier protein] + Orthophosphate <=> Acyl phosphate + Acyl-carrier protein (R12240, EC 2.3.1.274). Catalysed by phosphate acyltransferase: DAI21_18410.
  (R)-Lipoate <=> Lipoylprotein. ATP + (R)-Lipoate + Glycine cleavage system H <=> Lipoylprotein + AMP + Diphosphate (R12433, EC 6.3.1.20). Catalysed by lipoate---protein ligase: lplA.
  Dihydrolipoate <=> Dihydrolipoyl-AMP. ATP + Dihydrolipoate <=> Dihydrolipoyl-AMP + Diphosphate (R12434). Catalysed by lipoate---protein ligase: lplA.
  Daidzin <=> Daidzein. Daidzin + H2O <=> Daidzein + beta-D-Glucose (R13051, EC 3.2.1.21). Catalysed by beta-glucosidase: DAI21_12450.
  Acyl-[acyl-carrier protein] + Malonyl-[acyl-carrier protein] <=> 3-Oxoacyl-[acyl-carrier protein] + CO2 + Acyl-carrier protein (R02768, EC 2.3.1.179, 2.3.1.41). Catalysed by 3-oxoacyl-[acyl-carrier-protein] synthase I: DAI21_05850, DAI21_11715; 3-oxoacyl-[acyl-carrier-protein] synthase II: DAI21_05835, DAI21_18385.

[Other genes on the map]
  DAI21_20165: cytochrome bd-I oxidase subunit CydX [K00424; EC 7.1.1.7]
  DAI21_04480: ATP synthase subunit B [K02109]
  DAI21_04485: ATP synthase subunit C [K02110]
  atpA (DAI21_04470): F0F1 ATP synthase subunit alpha [K02111; EC 7.1.2.2, 7.2.2.1]
  atpD (DAI21_04460): F0F1 ATP synthase subunit beta [K02112; EC 7.1.2.2, 7.2.2.1]
  DAI21_04475: F0F1 ATP synthase subunit delta [K02113]
  atpC (DAI21_04455): F0F1 ATP synthase subunit epsilon [K02114]
  DAI21_04465: F0F1 ATP synthase subunit gamma [K02115]
  DAI21_21675: cytochrome o ubiquinol oxidase subunit III [K02299]
  DAI21_21680: cytochrome o ubiquinol oxidase subunit IV [K02300]
  DAI21_20440: glucosamine-6-phosphate deaminase [K02564; EC 3.5.99.6]
  DAI21_21720: glucosamine-6-phosphate deaminase [K02564; EC 3.5.99.6]
  DAI21_03835: lipopolysaccharide heptosyltransferase 1 [K02841; EC 2.4.99.23]
  DAI21_03830: ADP-heptose--LPS heptosyltransferase [K02843; EC 2.4.99.24]
  DAI21_03845: glycosyl transferase family 1 [K02844; EC 2.4.1.-]
  DAI21_03805: polymerase [K02847; EC 2.4.99.26]
  rfaQ (DAI21_03840): putative lipopolysaccharide heptosyltransferase III [K02849; EC 2.4.99.25]
  DAI21_00780: peptidoglycan glycosyltransferase FtsI [K03587; EC 3.4.16.4]
  DAI21_13910: peptidoglycan synthase [K03587; EC 3.4.16.4]
  DAI21_07180: monofunctional biosynthetic peptidoglycan transglycosylase [K03814; EC 2.4.99.28]
  DAI21_15525: FAD-dependent oxidoreductase [K03885; EC 1.6.5.9]
  DAI21_18315: FAD-dependent oxidoreductase [K03885; EC 1.6.5.9]
  mrcB (DAI21_00485): bifunctional glycosyl transferase/transpeptidase [K05365; EC 2.4.99.28, 3.4.16.4]

The pathway described above: Metabolic pathways - Lelliottia sp. WB101
KEGG pathway lew01100
